Path2Models BMID000000142534: Citrate cycle (TCA cycle)
Organism: Enterobacter cloacae subsp. dissolvens SDM
25 reactions and 40 genes.
The model assigns no subsystems; reactions are grouped by the KEGG pathway of their KEGG reaction, so a group may be only a fragment of its pathway. Arrows are two-way because the pipeline did not curate directions.

- H(+) + oxalatosuccinate(3-) <-> CO(2) + 2-oxoglutarate in the intracellular. oxalosuccinate carboxy-lyase (2-oxoglutarate-forming) (EC 1.1.1.41, 1.1.1.42, 4.1.1.-), encoded by A3UG_08750.
- 2 H(+) + 2-oxoglutarate + Thiamine diphosphate <-> CO(2) + 3-Carboxy-1-hydroxypropyl-ThPP in the intracellular. R00621 (EC 1.2.4.2), encoded by A3UG_06515 or A3UG_03805 or A3UG_06520.
- [Dihydrolipoyllysine-residue succinyltransferase] S-succinyldihydrolipoyllysine + Thiamine diphosphate <-> 3-Carboxy-1-hydroxypropyl-ThPP + Enzyme N6-(lipoyl)lysine in the intracellular. R03316 (EC 1.2.4.2), encoded by A3UG_06515 or A3UG_03805 or A3UG_06520.
- H(+) + [Dihydrolipoyllysine-residue acetyltransferase] S-acetyldihydrolipoyllysine + Thiamine diphosphate <-> 2-Hydroxyethyl-ThPP + Enzyme N6-(lipoyl)lysine in the intracellular. R03270 (EC 1.2.4.1), encoded by A3UG_03795 or A3UG_03800 or A3UG_03805.
- H(+) + H(+) + pyruvate + Thiamine diphosphate <-> CO(2) + 2-Hydroxyethyl-ThPP in the intracellular. pyruvate:thiamin diphosphate acetaldehydetransferase (decarboxylating) (EC 1.2.4.1, 2.2.1.6, 4.1.1.1), encoded by A3UG_03795 or A3UG_00165 or A3UG_00170 or A3UG_03610 or A3UG_03615 or A3UG_05865 or A3UG_22285 or A3UG_22290 or A3UG_03800 or A3UG_03805.
- CO(2) + ADP + phosphoenolpyruvate <-> ATP + oxaloacetate in the intracellular. ATP:oxaloacetate carboxy-lyase (transphosphorylating;phosphoenolpyruvate-forming) (EC 4.1.1.49), encoded by A3UG_21190 or A3UG_22365.
- H2O + acetyl-CoA(4-) + oxaloacetate <-> H(+) + CoA + citrate in the intracellular. acetyl-CoA:oxaloacetate C-acetyltransferase (thioester-hydrolysing) (EC 2.3.3.1, 2.3.3.3, 4.1.3.7), encoded by A3UG_06490 or A3UG_19010 or A3UG_19015 or A3UG_19020.
- H2O + cis-aconitate(3-) <-> citrate in the intracellular. citrate hydro-lyase (cis-aconitate-forming) (EC 4.2.1.3, 4.2.1.4), encoded by A3UG_03820 or A3UG_12810.
- CoA + citrate + ATP <-> acetyl-CoA(4-) + oxaloacetate + ADP + phosphate in the intracellular. acetyl-CoA:oxaloacetate C-acetyltransferase [(pro-S)-carboxymethyl-forming, ADP-phosphorylating] (EC 2.3.3.8, 4.1.3.6), encoded by A3UG_06490 or A3UG_19010 or A3UG_19015 or A3UG_19020.
- dihydrolipoylprotein + acetyl-CoA(4-) <-> CoA + [Dihydrolipoyllysine-residue acetyltransferase] S-acetyldihydrolipoyllysine in the intracellular. acetyl-CoA:enzyme N6-(dihydrolipoyl)lysine S-acetyltransferase (EC 2.3.1.12), encoded by A3UG_03800 or A3UG_03795 or A3UG_03805.
- H(+) + CO(2) + reduced ferredoxin + acetyl-CoA(4-) <-> CoA + oxidized ferredoxin + pyruvate in the intracellular. pyruvate:ferredoxin 2-oxidoreductase (CoA-acetylating) (EC 1.2.7.-, 1.2.7.1), encoded by A3UG_03795 or A3UG_03800 or A3UG_03805 or A3UG_07030 or A3UG_07525 or A3UG_19930 or A3UG_12140.
- 2 H(+) + CO(2) + 2 reduced ferredoxin + succinyl-CoA(5-) <-> CoA + 2 oxidized ferredoxin + 2-oxoglutarate in the intracellular. 2-oxoglutarate:ferredoxin oxidoreductase (decarboxylating) (EC 1.2.7.3), encoded by A3UG_03805 or A3UG_06515 or A3UG_06520.
- NAD(+) + isocitrate(3-) <-> NADH(2-) + CO(2) + 2-oxoglutarate in the intracellular. Isocitrate:NAD+ oxidoreductase (decarboxylating) (EC 1.1.1.286, 1.1.1.41), encoded by A3UG_08750.
- H(+) + oxaloacetate + GTP <-> CO(2) + GDP(2-) + phosphoenolpyruvate in the intracellular. GTP:oxaloacetate carboxy-lyase (adding GTP;phosphoenolpyruvate-forming) (EC 4.1.1.32), encoded by A3UG_21190 or A3UG_22365.
- H(+) + CO(2) + phosphoenolpyruvate + IDP <-> ITP(3-) + oxaloacetate in the intracellular. ITP:oxaloacetate carboxy-lyase (adding ITP; phosphoenolpyruvate-forming) (EC 4.1.1.32, 4.1.1.49), encoded by A3UG_21190 or A3UG_22365.
- H(+) + phosphate + IDP + succinyl-CoA(5-) <-> CoA + succinate(2-) + ITP(3-) in the intracellular. Succinate:CoA ligase (IDP-forming) (EC 6.2.1.4), encoded by A3UG_06525 or A3UG_06530.
- ADP + phosphate + succinyl-CoA(5-) <-> CoA + succinate(2-) + ATP in the intracellular. Succinate:CoA ligase (ADP-forming) (EC 6.2.1.4, 6.2.1.5), encoded by A3UG_06525 or A3UG_06530.
- H(+) + CoA + succinate(2-) + GTP <-> GDP(2-) + phosphate + succinyl-CoA(5-) in the intracellular. Succinate:CoA ligase (GDP-forming) (EC 6.2.1.4), encoded by A3UG_06525 or A3UG_06530.
- dihydrolipoylprotein + succinyl-CoA(5-) <-> CoA + [Dihydrolipoyllysine-residue succinyltransferase] S-succinyldihydrolipoyllysine in the intracellular. succinyl-CoA:enzyme N6-(dihydrolipoyl)lysine S-succinyltransferase (EC 2.3.1.61), encoded by A3UG_06520 or A3UG_03805 or A3UG_06515.
- succinate(2-) + Ubiquinone <-> Ubiquinol + fumarate(2-) in the intracellular. Succinate:ubiquinone oxidoreductase (EC 1.3.5.1), encoded by A3UG_02015 or A3UG_02020 or A3UG_02025 or A3UG_02030 or A3UG_06495 or A3UG_06500 or A3UG_06505 or A3UG_06510 or A3UG_14535.
- H2O + fumarate(2-) <-> (S)-malate in the intracellular. (S)-malate hydro-lyase (fumarate-forming) (EC 4.2.1.2), encoded by A3UG_09770 or A3UG_09775 or A3UG_14545.
- H(+) + NADH(2-) + oxaloacetate <-> NAD(+) + (S)-malate in the intracellular. (S)-malate:NAD+ oxidoreductase (EC 1.1.1.299, 1.1.1.37, 1.1.1.38), encoded by A3UG_20465.
- H(+) + NADH(2-) + Enzyme N6-(lipoyl)lysine <-> dihydrolipoylprotein + NAD(+) in the intracellular. enzyme N6-(dihydrolipoyl)lysine:NAD+ oxidoreductase (EC 1.8.1.4), encoded by A3UG_03805 or A3UG_06515 or A3UG_06520 or A3UG_03795 or A3UG_03800.
- H(+) + oxalatosuccinate(3-) + NADPH <-> NADP(+) + isocitrate(3-) in the intracellular. Isocitrate:NADP+ oxidoreductase (EC 1.1.1.42), encoded by A3UG_08750.
- H2O + cis-aconitate(3-) <-> isocitrate(3-) in the intracellular. isocitrate hydro-lyase (cis-aconitate-forming) (EC 4.2.1.3), encoded by A3UG_03820 or A3UG_12810.